Path2Models BMID000000142636: Glycolysis / Gluconeogenesis
Organism: Corynebacterium pseudotuberculosis 258
35 reactions and 32 genes.
The model assigns no subsystems; reactions are grouped by the KEGG pathway of their KEGG reaction, so a group may be only a fragment of its pathway. Arrows are two-way because the pipeline did not curate directions.

1. D-fructose-1,6-bisphosphate D-glyceraldehyde-3-phosphate-lyase (glycerone-phosphate-forming), EC 4.1.2.13
   D-fructofuranose 1,6-bisphosphate(4-) ⇌ D-glyceraldehyde 3-phosphate + glycerone phosphate  (intracellular)
   Genes: Cp258_1876

2. D-glyceraldehyde-3-phosphate:NAD+ oxidoreductase (phosphorylating), EC 1.2.1.12, 1.2.1.13, 1.2.1.59
   H(+) + NADH(2-) + 3-phosphonato-D-glyceroyl phosphate(4-) ⇌ D-glyceraldehyde 3-phosphate + NAD(+) + phosphate  (intracellular)
   Genes: Cp258_0698 or Cp258_1123

3. D-glyceraldehyde-3-phosphate aldose-ketose-isomerase, EC 5.3.1.1
   glycerone phosphate ⇌ D-glyceraldehyde 3-phosphate  (intracellular)
   Genes: Cp258_1121

4. D-glyceraldehyde-3-phosphate:NADP+ oxidoreductase (phosphorylating), EC 1.2.1.13, 1.2.1.59
   H(+) + 3-phosphonato-D-glyceroyl phosphate(4-) + NADPH ⇌ NADP(+) + D-glyceraldehyde 3-phosphate + phosphate  (intracellular)
   Genes: Cp258_0698 or Cp258_1123

5. Ethanol:NADP+ oxidoreductase, EC 1.1.1.1, 1.1.1.184, 1.1.1.191, 1.1.1.2, 1.1.1.21, 1.1.1.215, 1.1.1.263, 1.1.1.265, 1.1.1.283, 1.1.1.71, 1.1.1.72, 1.1.1.79, 1.1.1.91
   H(+) + NADPH + acetaldehyde ⇌ ethanol + NADP(+)  (intracellular)
   Genes: Cp258_1908

6. ethanol:NAD+ oxidoreductase, EC 1.1.1.1, 1.1.1.6, 1.1.1.71, 1.1.1.78
   H(+) + NADH(2-) + acetaldehyde ⇌ ethanol + NAD(+)  (intracellular)
   Genes: Cp258_1908

7. ethanol:cytochrome c oxidoreductase, EC 1.1.2.8
   2 H(+) + 2 ferrocytochrome c + acetaldehyde ⇌ 2 ferricytochrome c + ethanol  (intracellular)
   Genes: Cp258_1908

8. ethanol:cytochrome c oxidoreductase, EC 1.1.2.7
   2 H(+) + 2 a reduced cytochrome cL + acetaldehyde ⇌ ethanol + 2 Cytochrome cL  (intracellular)
   Genes: Cp258_1908

9. (S)-Lactate:NAD+ oxidoreductase, EC 1.1.1.27
   H(+) + NADH(2-) + pyruvate ⇌ (S)-lactate + NAD(+)  (intracellular)
   Genes: Cp258_0305 or Cp258_2011

10. enzyme N6-(dihydrolipoyl)lysine:NAD+ oxidoreductase, EC 1.8.1.4
   H(+) + NADH(2-) + Enzyme N6-(lipoyl)lysine ⇌ dihydrolipoylprotein + NAD(+)  (intracellular)
   Genes: Cp258_0244 or Cp258_0482 or Cp258_1461 or Cp258_1502

11. acetyl-CoA:enzyme N6-(dihydrolipoyl)lysine S-acetyltransferase, EC 2.3.1.12
   dihydrolipoylprotein + acetyl-CoA(4-) ⇌ CoA + [Dihydrolipoyllysine-residue acetyltransferase] S-acetyldihydrolipoyllysine  (intracellular)
   Genes: Cp258_0244 or Cp258_0482 or Cp258_1502

12. R03270, EC 1.2.4.1
   H(+) + [Dihydrolipoyllysine-residue acetyltransferase] S-acetyldihydrolipoyllysine + Thiamine diphosphate ⇌ 2-Hydroxyethyl-ThPP + Enzyme N6-(lipoyl)lysine  (intracellular)
   Genes: Cp258_1502 or Cp258_0244 or Cp258_0482

13. pyruvate:thiamin diphosphate acetaldehydetransferase (decarboxylating), EC 1.2.4.1, 2.2.1.6, 4.1.1.1
   H(+) + H(+) + pyruvate + Thiamine diphosphate ⇌ CO(2) + 2-Hydroxyethyl-ThPP  (intracellular)
   Genes: Cp258_1502 or Cp258_0896 or Cp258_0897 or Cp258_0244 or Cp258_0482

14. GTP:oxaloacetate carboxy-lyase (adding GTP;phosphoenolpyruvate-forming), EC 4.1.1.32
   H(+) + oxaloacetate + GTP ⇌ CO(2) + GDP(2-) + phosphoenolpyruvate  (intracellular)
   Genes: Cp258_1960 or Cp258_1120

15. ITP:oxaloacetate carboxy-lyase (adding ITP; phosphoenolpyruvate-forming), EC 4.1.1.32, 4.1.1.49
   H(+) + CO(2) + phosphoenolpyruvate + IDP ⇌ ITP(3-) + oxaloacetate  (intracellular)
   Genes: Cp258_1960 or Cp258_1120

16. ATP:oxaloacetate carboxy-lyase (transphosphorylating;phosphoenolpyruvate-forming), EC 4.1.1.49
   CO(2) + ADP + phosphoenolpyruvate ⇌ ATP + oxaloacetate  (intracellular)
   Genes: Cp258_1120 or Cp258_1960

17. pyruvate:ferredoxin 2-oxidoreductase (CoA-acetylating), EC 1.2.7.-, 1.2.7.1
   H(+) + CO(2) + reduced ferredoxin + acetyl-CoA(4-) ⇌ CoA + oxidized ferredoxin + pyruvate  (intracellular)
   Genes: Cp258_0244 or Cp258_0256 or Cp258_0482 or Cp258_1502

18. ATP:pyruvate 2-O-phosphotransferase, EC 2.7.1.40
   pyruvate + ATP ⇌ H(+) + ADP + phosphoenolpyruvate  (intracellular)
   Genes: Cp258_1370 or Cp258_1592

19. 2-phospho-D-glycerate hydro-lyase (phosphoenolpyruvate-forming), EC 4.2.1.11
   H2O + phosphoenolpyruvate ⇌ 2-phospho-D-glycerate  (intracellular)
   Genes: Cp258_0719

20. 2-Phospho-D-glycerate 2,3-phosphomutase, EC 5.4.2.1, 5.4.2.4
   3-phospho-D-glycerate ⇌ 2-phospho-D-glycerate  (intracellular)
   Genes: Cp258_0262 or Cp258_1493 or Cp258_1579 or Cp258_1997

21. ATP:D-fructose-6-phosphate 1-phosphotransferase, EC 2.7.1.11
   H(+) + D-fructofuranose 1,6-bisphosphate(4-) + ADP ⇌ ATP + beta-D-fructofuranose 6-phosphate(2-)  (intracellular)
   Genes: Cp258_0885 or Cp258_0743

22. D-Fructose-1,6-bisphosphate 1-phosphohydrolase, EC 3.1.3.11
   H2O + D-fructofuranose 1,6-bisphosphate(4-) ⇌ beta-D-fructofuranose 6-phosphate(2-) + phosphate  (intracellular)
   Genes: Cp258_0743 or Cp258_0885

23. alpha-D-Glucose 6-phosphate ketol-isomerase, EC 5.3.1.9
   beta-D-fructofuranose 6-phosphate(2-) ⇌ alpha-D-glucose 6-phosphate(2-)  (intracellular)
   Genes: Cp258_0644

24. alpha-D-Glucose 1-phosphate 1,6-phosphomutase, EC 5.4.2.10, 5.4.2.2, 5.4.2.5, 5.4.2.6, 5.4.2.8
   alpha-D-glucose 6-phosphate(2-) ⇌ alpha-D-glucose 1-phosphate(2-)  (intracellular)
   Genes: Cp258_1704

25. alpha-D-Glucose 6-phosphate ketol-isomerase, EC 5.1.3.15, 5.3.1.9
   alpha-D-glucose 6-phosphate(2-) ⇌ beta-D-glucose 6-phosphate(2-)  (intracellular)
   Genes: Cp258_0644 or Cp258_2095

26. D-glucose-6-phosphate aldose-ketose-isomerase, EC 5.3.1.9
   beta-D-fructofuranose 6-phosphate(2-) ⇌ beta-D-glucose 6-phosphate(2-)  (intracellular)
   Genes: Cp258_0644

27. ATP:beta-D-glucose 6-phosphotransferase, EC 2.7.1.1, 2.7.1.2
   H(+) + beta-D-glucose 6-phosphate(2-) + ADP ⇌ beta-D-glucose + ATP  (intracellular)
   Genes: Cp258_1440 or Cp258_2083 or Cp258_1224

28. Polyphosphate:D-glucose 6-phosphotransferase, EC 2.7.1.63
   beta-D-glucose + an oligophosphate ⇌ an oligophosphate + beta-D-glucose 6-phosphate(2-)  (intracellular)
   Genes: Cp258_1224 or Cp258_1440 or Cp258_2083

29. Polyphosphate:D-glucose 6-phosphotransferase, EC 2.7.1.63
   an oligophosphate + alpha-D-glucose ⇌ an oligophosphate + alpha-D-glucose 6-phosphate(2-)  (intracellular)
   Genes: Cp258_1224 or Cp258_1440 or Cp258_2083

30. ATP:alpha-D-glucose 6-phosphotransferase, EC 2.7.1.1, 2.7.1.2
   H(+) + alpha-D-glucose 6-phosphate(2-) + ADP ⇌ ATP + alpha-D-glucose  (intracellular)
   Genes: Cp258_1440 or Cp258_2083 or Cp258_1224

31. alpha-D-Glucose 6-phosphate phosphohydrolase, EC 3.1.3.9
   H2O + alpha-D-glucose 6-phosphate(2-) ⇌ phosphate + alpha-D-glucose  (intracellular)
   Genes: Cp258_1224 or Cp258_1440 or Cp258_2083

32. ADP:D-glucose 6-phosphotransferase, EC 2.7.1.147
   H(+) + AMP + alpha-D-glucose 6-phosphate(2-) ⇌ ADP + alpha-D-glucose  (intracellular)
   Genes: Cp258_1224 or Cp258_1440 or Cp258_2083

33. ADP:D-glucose 6-phosphotransferase, EC 2.7.1.147
   H(+) + AMP + beta-D-glucose 6-phosphate(2-) ⇌ beta-D-glucose + ADP  (intracellular)
   Genes: Cp258_1224 or Cp258_1440 or Cp258_2083

34. ADP:D-fructose-6-phosphate 1-phosphotransferase, EC 2.7.1.146
   H(+) + AMP + D-fructofuranose 1,6-bisphosphate(4-) ⇌ ADP + beta-D-fructofuranose 6-phosphate(2-)  (intracellular)
   Genes: Cp258_0743 or Cp258_0885

35. ATP:3-phospho-D-glycerate 1-phosphotransferase, EC 2.7.2.3
   3-phosphonato-D-glyceroyl phosphate(4-) + ADP ⇌ 3-phospho-D-glycerate + ATP  (intracellular)
   Genes: Cp258_1122

Genes: Cp258_1876, Cp258_1908, Cp258_1502, Cp258_0896, Cp258_0897, Cp258_0244, Cp258_0482, Cp258_0305, Cp258_2011, Cp258_1370, Cp258_1592, Cp258_0719, Cp258_0262, Cp258_1493, Cp258_1579, Cp258_1997, Cp258_0698, Cp258_1123, Cp258_1121, Cp258_0885, Cp258_0743, Cp258_0644, Cp258_1704, Cp258_1440, Cp258_2083, Cp258_1224, Cp258_2095, Cp258_1461, Cp258_1122, Cp258_1960, Cp258_1120, Cp258_0256